KBase model GCF_001190945.1: Lipopolysaccharide Biosynthesis / Recycling
Organism: Luteipulveratus mongoliensis
10 reactions.
The model file names no subsystems; reactions are grouped by the subsystem or pathway that their identifiers have in BiGG, VMH, KEGG or MetaCyc, so a group may be only a fragment of its pathway.

reaction | equation | compartment | EC | gene rule | PMID
rxn08708_c0: LPS heptose kinase I (LPS core synthesis) | ATP + heptosyl-heptosyl-kdo2-lipidA => ADP + 4 H+ + phospho-heptosyl-heptosyl-kdo2-lipidA | cytosol | - | - | -
rxn08712_c0: heptosyltransferase III (LPS core synthesis) | ADP-L-glycero-D-manno-heptose + phospho-heptosyl-heptosyl-kdo2-lipidA => ADP + heptosyl-phospho-heptosyl-heptosyl-kdo2-lipidA | cytosol | - | - | -
rxn08709_c0: LPS heptose kinase II (LPS core synthesis) | ATP + heptosyl-phospho-heptosyl-heptosyl-kdo2-lipidA => ADP + H+ + phospho-heptosyl-phospho-heptosyl-heptosyl-kdo2-lipidA | cytosol | - | - | -
rxn08954_c0: 3-deoxy-D-manno-octulosonic acid transferase III (LPS core biosynthesis) | CMP-KDO + phospho-heptosyl-phospho-heptosyl-heptosyl-kdo2-lipidA => CMP + H+ + kdo-phospho-heptosyl-phospho-heptosyl-heptosyl-kdo2-lipidA | cytosol | - | - | -
rxn09225_c0: rhamnosyltransferase I (LPS core biosynthesis) | 4 H+ + dTDP-rhamnose + kdo-phospho-heptosyl-phospho-heptosyl-heptosyl-kdo2-lipidA => dTDP + inner core oligosaccharide lipid A | cytosol | - | - | -
rxn08618_c0: glucosyltransferase I (LPS core synthesis) | UDP-glucose + inner core oligosaccharide lipid A => UDP + 4 H+ + glucosyl-inner core oligosaccharide lipid A | cytosol | - | - | -
rxn08583_c0: galactosyltransferase I (LPS core synthesis) | UDP-glucose + glucosyl-inner core oligosaccharide lipid A => UDP + galactosyl-glucosyl-inner core oligosaccharide lipid A | cytosol | - | - | -
rxn08619_c0: glucosyltransferase II (LPS core synthesis) | UDP-glucose + galactosyl-glucosyl-inner core oligosaccharide lipid A => UDP + glucosyl-galactosyl-glucosyl-inner core oligosaccharide lipid A | cytosol | - | - | -
rxn08620_c0: glucosyltransferase III (LPS core synthesis) | UDP-glucose + glucosyl-galactosyl-glucosyl-inner core oligosaccharide lipid A => UDP + glucosyl-glucosyl-galactosyl-glucosyl-inner core oligosaccharide lipid A | cytosol | - | - | -
rxn08713_c0: heptosyltransferase IV (LPS core synthesis) | ADP-L-glycero-D-manno-heptose + glucosyl-glucosyl-galactosyl-glucosyl-inner core oligosaccharide lipid A => ADP + core oligosaccharide lipid A | cytosol | - | - | -